A KEGG organism pathway
Organism: Polynucleobacter paneuropaeus (Prokaryotes > Bacteria > Betaproteobacteria > Polynucleobacter) (part 5 of 5)
Projected from a reference pathway through KEGG orthologs, so not all of it need apply to this organism.

Further reactions
- Cob(I)yrinate a,c diamide <=> Adenosyl cobyrinate a,c diamide. Cob(I)yrinate a,c diamide + ATP <=> Adenosyl cobyrinate a,c diamide + Triphosphate (R05220, EC 2.5.1.17). Catalysed by cob(I)alamin adenosyltransferase: DPM16_06785.
- Dimethylallyl diphosphate <=> tRNA containing 6-isopentenyladenosine. Dimethylallyl diphosphate + tRNA adenine <=> Diphosphate + tRNA containing 6-isopentenyladenosine (R01122, EC 2.5.1.75). Catalysed by tRNA dimethylallyltransferase: DPM16_06685.
- 3-Methyl-2-oxobutanoic acid <=> L-Valine. L-Valine + Pyruvate <=> 3-Methyl-2-oxobutanoic acid + L-Alanine (R01215, EC 2.6.1.66). Catalysed by alanine-synthesizing transaminase: DPM16_05685.
- D-Fructose 1-phosphate <=> Glycerone phosphate. D-Fructose 1-phosphate <=> Glycerone phosphate + D-Glyceraldehyde (R02568, EC 4.1.2.13). Catalysed by fructose-bisphosphate aldolase, class II: DPM16_06945.
- D-Mannose <=> D-Mannose 6-phosphate. Protein N(pi)-phospho-L-histidine + D-Mannose <=> Protein histidine + D-Mannose 6-phosphate (R02630, EC 2.7.1.191). Catalysed by mannose PTS system EIIA component: DPM16_07565.
- CTP <=> CMP. CTP + H2O <=> CMP + Diphosphate (R00515, EC 3.6.1.-). Catalysed by nucleoside triphosphate pyrophosphatase: maf (DPM16_02230).
- CMP <=> Cytidine. CMP + H2O <=> Cytidine + Orthophosphate (R00511, EC 3.1.3.5). Catalysed by 5'-nucleotidase: DPM16_07300; 5'/3'-nucleotidase: DPM16_03445.
- Cytidine <=> Cytosine. Cytidine + Orthophosphate <=> Cytosine + alpha-D-Ribose 1-phosphate (R02296, EC 2.4.2.2). Catalysed by purine/pyrimidine-nucleoside phosphorylase: DPM16_06645.
- CDP <=> CMP. ATP + CMP <=> ADP + CDP (R00512, EC 2.7.4.25). Catalysed by CMP/dCMP kinase: DPM16_06095.
- dCTP <=> dUTP. dCTP + H2O <=> dUTP + Ammonia (R02325, EC 3.5.4.13). Catalysed by dCTP deaminase: DPM16_02410.
- dUDP <=> dUMP. ATP + dUMP <=> ADP + dUDP (R02098, EC 2.7.4.9). Catalysed by dTMP kinase: DPM16_04030.
- L-Serine <=> 5,10-Methylenetetrahydromethanopterin. L-Serine + 5,6,7,8-Tetrahydromethanopterin <=> 5,10-Methylenetetrahydromethanopterin + Glycine + H2O (R09099, EC 2.1.2.1). Catalysed by glycine hydroxymethyltransferase: glyA.
- D-Glycerate <=> 2-Hydroxy-3-oxopropanoate. D-Glycerate + NAD+ <=> 2-Hydroxy-3-oxopropanoate + NADH + H+ (R01745, EC 1.1.1.60). Catalysed by 2-hydroxy-3-oxopropionate reductase: DPM16_04065.
- D-Glycerate <=> 2-Hydroxy-3-oxopropanoate. D-Glycerate + NADP+ <=> 2-Hydroxy-3-oxopropanoate + NADPH + H+ (R01747, EC 1.1.1.60). Catalysed by 2-hydroxy-3-oxopropionate reductase: DPM16_04065.
- N-Acetyl-D-glucosamine <=> N-Acetyl-alpha-D-glucosamine 1-phosphate. N-Acetyl-D-glucosamine + ATP <=> N-Acetyl-alpha-D-glucosamine 1-phosphate + ADP (R08968, EC 2.7.1.162, 2.7.1.-). Catalysed by N-acetylmuramate 1-kinase: DPM16_07145.
- Chitobiose <=> N-Acetyl-D-glucosamine. Chitobiose + H2O <=> 2 N-Acetyl-D-glucosamine (R00022, EC 3.2.1.52). Catalysed by beta-N-acetylhexosaminidase: DPM16_05810.
- Uroporphyrinogen I <=> Coproporphyrinogen I. Uroporphyrinogen I <=> Coproporphyrinogen I + 4 CO2 (R04972, EC 4.1.1.37). Catalysed by uroporphyrinogen decarboxylase: DPM16_00120.
- Heme <=> Heme O. Heme + H2O + trans,trans-Farnesyl diphosphate <=> Heme O + Diphosphate (R07411, EC 2.5.1.141). Catalysed by heme o synthase: DPM16_07455.
- Heme O <=> Heme A. Heme O + H2O + 2 Acceptor <=> Heme A + 2 Reduced acceptor (R07412, EC 1.17.99.9). Catalysed by heme a synthase: DPM16_07460.
- Hydroxyproline <=> L-1-Pyrroline-3-hydroxy-5-carboxylate. Hydroxyproline + NAD+ <=> L-1-Pyrroline-3-hydroxy-5-carboxylate + NADH + H+ (R03291, EC 1.5.1.2). Catalysed by pyrroline-5-carboxylate reductase: DPM16_06810.
- Hydroxyproline <=> L-1-Pyrroline-3-hydroxy-5-carboxylate. Hydroxyproline + NADP+ <=> L-1-Pyrroline-3-hydroxy-5-carboxylate + NADPH + H+ (R03293, EC 1.5.1.2). Catalysed by pyrroline-5-carboxylate reductase: DPM16_06810.
- alpha-D-Ribose 1-phosphate <=> D-Ribose 5-phosphate (R01057, EC 5.4.2.2). Catalysed by phosphomannomutase / phosphoglucomutase: DPM16_05285.
- UMP <=> UTP. UTP + H2O <=> UMP + Diphosphate (R00662, EC 3.6.1.-). Catalysed by nucleoside triphosphate pyrophosphatase: maf.
- UMP <=> Uridine. UMP + H2O <=> Uridine + Orthophosphate (R00963, EC 3.1.3.5). Catalysed by 5'-nucleotidase: DPM16_07300; 5'/3'-nucleotidase: DPM16_03445.
- UMP <=> Uracil. UMP + Diphosphate <=> Uracil + 5-Phospho-alpha-D-ribose 1-diphosphate (R00966, EC 2.4.2.9). Catalysed by pyrimidine operon attenuation protein / uracil phosphoribosyltransferase: DPM16_01305.
- Thiamin diphosphate <=> Thiamin monophosphate. Thiamin diphosphate + H2O <=> Thiamin monophosphate + Orthophosphate (R00615, EC 3.6.1.-). Catalysed by ribosome biogenesis GTPase / thiamine phosphate phosphatase: rsgA.
- Thiamin diphosphate <=> Thiamin triphosphate. Thiamin diphosphate + ADP <=> Thiamin triphosphate + AMP (R11319, EC 2.7.4.3). Catalysed by adenylate kinase: DPM16_01495.
- Inositol 1-phosphate <=> myo-Inositol. Inositol 1-phosphate + H2O <=> myo-Inositol + Orthophosphate (R01185, EC 3.1.3.25). Catalysed by myo-inositol-1(or 4)-monophosphatase: DPM16_04515.
- Menaquinone <=> Menaquinol. Menaquinone + H+ + NADH <=> Menaquinol + NAD+ (R02964, EC 1.6.5.2). Catalysed by NAD(P)H dehydrogenase (quinone): DPM16_04695.
- 2-Polyprenyl-6-methoxyphenol <=> 2-Polyprenyl-6-methoxy-1,4-benzoquinone. 2-Polyprenyl-6-methoxyphenol + Oxygen <=> 2-Polyprenyl-6-methoxy-1,4-benzoquinone + H2O (R08773, EC 1.14.13.-). Catalysed by 2-octaprenyl-6-methoxyphenol hydroxylase: DPM16_07160.
- 2-Polyprenyl-6-methoxy-1,4-benzoquinone <=> 2-Polyprenyl-3-methyl-6-methoxy-1,4-benzoquinone. 2-Polyprenyl-6-methoxy-1,4-benzoquinone + S-Adenosyl-L-methionine <=> 2-Polyprenyl-3-methyl-6-methoxy-1,4-benzoquinone + S-Adenosyl-L-homocysteine (R08774). Catalysed by demethylmenaquinone methyltransferase / 2-methoxy-6-polyprenyl-1,4-benzoquinol methylase: DPM16_07280.
- 2-Polyprenyl-3-methyl-6-methoxy-1,4-benzoquinone <=> 2-Polyprenyl-3-methyl-5-hydroxy-6-methoxy-1,4-benzoquinone. 2-Polyprenyl-3-methyl-6-methoxy-1,4-benzoquinone + Reduced acceptor + Oxygen <=> 2-Polyprenyl-3-methyl-5-hydroxy-6-methoxy-1,4-benzoquinone + Acceptor + H2O (R08775, EC 1.14.13.-). Catalysed by 3-demethoxyubiquinol 3-hydroxylase: DPM16_00860.
- Links Ubiquinol and Ubiquinone. 2 Ubiquinol + Oxygen + 4 H+ <=> 2 Ubiquinone + 2 H2O + 4 H+ (R11325, EC 7.1.1.7). Catalysed by cytochrome bd ubiquinol oxidase subunit I: DPM16_06390; cytochrome bd ubiquinol oxidase subunit II: DPM16_06385.
- meso-2,6-Diaminoheptanedioate <=> UDP-N-acetylmuramoyl-L-alanyl-gamma-D-glutamyl-meso-2,6-diaminopimelate. ATP + UDP-N-acetylmuramoyl-L-alanyl-D-glutamate + meso-2,6-Diaminoheptanedioate <=> ADP + Orthophosphate + UDP-N-acetylmuramoyl-L-alanyl-gamma-D-glutamyl-meso-2,6-diaminopimelate (R02788, EC 6.3.2.13). Catalysed by UDP-N-acetylmuramoyl-L-alanyl-D-glutamate--2,6-diaminopimelate ligase: DPM16_00885.
- UDP-N-acetylmuramoyl-L-alanyl-gamma-D-glutamyl-meso-2,6-diaminopimelate <=> UDP-N-acetylmuramoyl-L-alanyl-D-glutamyl-6-carboxy-L-lysyl-D-alanyl-D-alanine. ATP + UDP-N-acetylmuramoyl-L-alanyl-gamma-D-glutamyl-meso-2,6-diaminopimelate + D-Alanyl-D-alanine <=> ADP + Orthophosphate + UDP-N-acetylmuramoyl-L-alanyl-D-glutamyl-6-carboxy-L-lysyl-D-alanyl-D-alanine (R04617, EC 6.3.2.10). Catalysed by UDP-N-acetylmuramoyl-tripeptide--D-alanyl-D-alanine ligase: DPM16_00890.
- UDP-N-acetylmuramoyl-L-alanyl-D-glutamyl-6-carboxy-L-lysyl-D-alanyl-D-alanine <=> Undecaprenyl-diphospho-N-acetylmuramoyl-L-alanyl-D-glutamyl-meso-2,6-diaminopimeloyl-D-alanyl-D-alanine. UDP-N-acetylmuramoyl-L-alanyl-D-glutamyl-6-carboxy-L-lysyl-D-alanyl-D-alanine + di-trans,poly-cis-Undecaprenyl phosphate <=> UMP + Undecaprenyl-diphospho-N-acetylmuramoyl-L-alanyl-D-glutamyl-meso-2,6-diaminopimeloyl-D-alanyl-D-alanine (R05630, EC 2.7.8.13). Catalysed by phospho-N-acetylmuramoyl-pentapeptide-transferase: DPM16_00895.
- Undecaprenyl-diphospho-N-acetylmuramoyl-L-alanyl-D-glutamyl-meso-2,6-diaminopimeloyl-D-alanyl-D-alanine <=> Undecaprenyl-diphospho-N-acetylmuramoyl-(N-acetylglucosamine)-L-alanyl-D-glutamyl-meso-2,6-diaminopimeloyl-D-alanyl-D-alanine. Undecaprenyl-diphospho-N-acetylmuramoyl-L-alanyl-D-glutamyl-meso-2,6-diaminopimeloyl-D-alanyl-D-alanine + UDP-N-acetyl-alpha-D-glucosamine <=> Undecaprenyl-diphospho-N-acetylmuramoyl-(N-acetylglucosamine)-L-alanyl-D-glutamyl-meso-2,6-diaminopimeloyl-D-alanyl-D-alanine + UDP (R05032, EC 2.4.1.227). Catalysed by UDP-N-acetylglucosamine--N-acetylmuramyl-(pentapeptide) pyrophosphoryl-undecaprenol N-acetylglucosamine transferase: murG (DPM16_00910).
- O-Succinyl-L-homoserine <=> L-Homocysteine. O-Succinyl-L-homoserine + Hydrogen sulfide <=> L-Homocysteine + Succinate (R01288, EC 2.5.1.-). Catalysed by O-succinylhomoserine sulfhydrylase: DPM16_03895.
- Nicotinate D-ribonucleotide <=> Nicotinate D-ribonucleoside. Nicotinate D-ribonucleotide + H2O <=> Nicotinate D-ribonucleoside + Orthophosphate (R03346, EC 3.1.3.5). Catalysed by 5'-nucleotidase: DPM16_07300; 5'/3'-nucleotidase: DPM16_03445.
- NAD+ <=> NADP+. ATP + NAD+ <=> ADP + NADP+ (R00104, EC 2.7.1.23). Catalysed by NAD+ kinase: DPM16_06750.
- NAD+ <=> NADP+. NADPH + NAD+ + H+ <=> NADP+ + NADH + H+ (R13176, EC 7.1.1.1). Catalysed by proton-translocating NAD(P)+ transhydrogenase subunit alpha: DPM16_06875, DPM16_06880; proton-translocating NAD(P)+ transhydrogenase subunit beta: DPM16_06885.
- dGDP <=> dGTP. dGTP + Pyruvate <=> dGDP + Phosphoenolpyruvate (R01858, EC 2.7.1.40). Catalysed by pyruvate kinase: pyk.
- dGDP <=> dGMP. ATP + dGMP <=> ADP + dGDP (R02090, EC 2.7.4.8). Catalysed by guanylate kinase: DPM16_05215.
- dCDP <=> dCMP. ATP + dCMP <=> ADP + dCDP (R01665, EC 2.7.4.25). Catalysed by CMP/dCMP kinase: DPM16_06095.
- L-Alanine <=> Pyruvate. L-Alanine + NAD+ + H2O <=> Pyruvate + Ammonia + NADH + H+ (R00396, EC 1.4.1.1). Catalysed by alanine dehydrogenase: ald (DPM16_02470).
- L-Alanine <=> D-Alanine (R00401, EC 5.1.1.1). Catalysed by alanine racemase: alr (DPM16_04280).
- Formate <=> CO2. Formate + NAD+ <=> H+ + CO2 + NADH (R00519, EC 1.17.1.9). Catalysed by formate dehydrogenase major subunit: DPM16_05365; formate dehydrogenase beta subunit: DPM16_05370.
- Formyl-CoA <=> Oxalyl-CoA. Oxalyl-CoA <=> Formyl-CoA + CO2 (R01908, EC 4.1.1.8). Catalysed by oxalyl-CoA decarboxylase: DPM16_02365.
- Formyl-CoA + Oxalate <=> Oxalyl-CoA + Formate. Formyl-CoA + Oxalate <=> Formate + Oxalyl-CoA (R07290, EC 2.8.3.16). Catalysed by formyl-CoA transferase: frc (DPM16_02370), frc (DPM16_02375).
- Indole <=> L-Tryptophan. L-Serine + Indole <=> L-Tryptophan + H2O (R00674, EC 4.2.1.20). Catalysed by tryptophan synthase alpha chain: DPM16_03865; tryptophan synthase beta chain: trpB.
- Pyridoxal phosphate <=> Pyridoxamine phosphate. Pyridoxamine phosphate + H2O + Oxygen <=> Pyridoxal phosphate + Ammonia + Hydrogen peroxide (R00277, EC 1.4.3.5). Catalysed by pyridoxamine 5'-phosphate oxidase: pdxH.
- Thymine <=> Thymidine. Thymidine + Orthophosphate <=> Thymine + 2-Deoxy-D-ribose 1-phosphate (R01570, EC 2.4.2.2). Catalysed by purine/pyrimidine-nucleoside phosphorylase: DPM16_06645.
- dTTP <=> dTMP. dTTP + H2O <=> dTMP + Diphosphate (R11323, EC 3.6.1.-). Catalysed by nucleoside triphosphate pyrophosphatase: maf.
- Thymidine <=> dTMP. dTMP + H2O <=> Thymidine + Orthophosphate (R01569, EC 3.1.3.5). Catalysed by 5'-nucleotidase: DPM16_07300; 5'/3'-nucleotidase: DPM16_03445.
- 7,8-Diaminononanoate <=> 8-Amino-7-(carboxyamino)nonanoate. 7,8-Diaminononanoate + CO2 <=> 8-Amino-7-(carboxyamino)nonanoate (R12933, EC 6.3.3.3). Catalysed by dethiobiotin synthetase: bioD.
- Biotin <=> Biotinyl-5'-AMP. ATP + Biotin <=> Diphosphate + Biotinyl-5'-AMP (R01074, EC 6.3.4.15). Catalysed by BirA family transcriptional regulator, biotin operon repressor / biotin---[acetyl-CoA-carboxylase] ligase: DPM16_07635.
- Biotinyl-5'-AMP <=> Holo-[carboxylase]. Biotinyl-5'-AMP + Apo-[carboxylase] <=> AMP + Holo-[carboxylase] (R05145, EC 6.3.4.15). Catalysed by BirA family transcriptional regulator, biotin operon repressor / biotin---[acetyl-CoA-carboxylase] ligase: DPM16_07635.
- HCO3- <=> CO2. HCO3- + H+ <=> CO2 + H2O (R10092, EC 4.2.1.1). Catalysed by carbonic anhydrase: DPM16_07935; carbonic anhydrase: DPM16_08070.
- 4a-Hydroxytetrahydrobiopterin <=> Dihydrobiopterin. 4a-Hydroxytetrahydrobiopterin <=> Dihydrobiopterin + H2O (R04734, EC 4.2.1.96). Catalysed by 4a-hydroxytetrahydrobiopterin dehydratase: DPM16_01910.
- Tetrahydrobiopterin <=> 7,8-Dihydrobiopterin. Tetrahydrobiopterin + NADP+ <=> 7,8-Dihydrobiopterin + NADPH + H+ (R11765, EC 1.5.1.3). Catalysed by dihydrofolate reductase: DPM16_05965.
- O-Acetyl-L-serine <=> S-Sulfo-L-cysteine. O-Acetyl-L-serine + Thiosulfate <=> S-Sulfo-L-cysteine + Acetate (R03132, EC 2.5.1.144). Catalysed by S-sulfo-L-cysteine synthase (O-acetyl-L-serine-dependent): DPM16_06055.
- Molybdoenzyme molybdenum cofactor <=> Guanylyl molybdenum cofactor. Molybdoenzyme molybdenum cofactor + GTP <=> Guanylyl molybdenum cofactor + Diphosphate (R11581, EC 2.7.7.77). Catalysed by molybdenum cofactor guanylyltransferase: mobA (DPM16_05930).
- Molybdoenzyme molybdenum cofactor <=> Cytidylyl molybdenum cofactor. Molybdoenzyme molybdenum cofactor + CTP <=> Cytidylyl molybdenum cofactor + Diphosphate (R11582, EC 2.7.7.76). Catalysed by molybdenum cofactor cytidylyltransferase: DPM16_05385.
- Propanoate <=> Propanoyl-CoA. ATP + Propanoate + CoA <=> AMP + Diphosphate + Propanoyl-CoA (R00925, EC 6.2.1.1, 6.2.1.17). Catalysed by acetyl-CoA synthetase: acs; propionyl-CoA synthetase: DPM16_04950.
- myo-Inositol 4-phosphate <=> myo-Inositol. myo-Inositol 4-phosphate + H2O <=> myo-Inositol + Orthophosphate (R01186, EC 3.1.3.25). Catalysed by myo-inositol-1(or 4)-monophosphatase: DPM16_04515.
- sn-Glycerol 3-phosphate <=> Glycerone phosphate. sn-Glycerol 3-phosphate + NAD+ <=> Glycerone phosphate + NADH + H+ (R00842, EC 1.1.1.94). Catalysed by glycerol-3-phosphate dehydrogenase (NAD(P)+): DPM16_07520.
- sn-Glycerol 3-phosphate <=> Glycerone phosphate. sn-Glycerol 3-phosphate + NADP+ <=> Glycerone phosphate + NADPH + H+ (R00844, EC 1.1.1.94). Catalysed by glycerol-3-phosphate dehydrogenase (NAD(P)+): DPM16_07520.
- sn-Glycerol 3-phosphate <=> 1-Acyl-sn-glycerol 3-phosphate. Acyl phosphate + sn-Glycerol 3-phosphate <=> 1-Acyl-sn-glycerol 3-phosphate + Orthophosphate (R12241, EC 2.3.1.275). Catalysed by acyl phosphate:glycerol-3-phosphate acyltransferase: DPM16_01555.
- 1,2-Diacyl-sn-glycerol <=> Phosphatidate. ATP + 1,2-Diacyl-sn-glycerol <=> ADP + Phosphatidate (R02240, EC 2.7.1.107). Catalysed by diacylglycerol kinase (ATP): DPM16_04815.
- CDP-diacylglycerol <=> Phosphatidylglycerophosphate. CDP-diacylglycerol + sn-Glycerol 3-phosphate <=> CMP + Phosphatidylglycerophosphate (R01801, EC 2.7.8.5). Catalysed by CDP-diacylglycerol---glycerol-3-phosphate 3-phosphatidyltransferase: pgsA (DPM16_05790).
- Phosphatidylglycerophosphate <=> Phosphatidylglycerol. Phosphatidylglycerophosphate + H2O <=> Phosphatidylglycerol + Orthophosphate (R02029, EC 3.1.3.27). Catalysed by phosphatidylglycerophosphatase A: DPM16_01195.
- CDP-diacylglycerol + Phosphatidylglycerol <=> Cardiolipin. Phosphatidylglycerol + CDP-diacylglycerol <=> Cardiolipin + CMP (R02030, EC 2.7.8.41). Catalysed by cardiolipin synthase (CMP-forming): pgsA.
- Cardiolipin <=> Phosphatidylglycerol. 2 Phosphatidylglycerol <=> Cardiolipin + Glycerol (R07390, EC 2.7.8.-). Catalysed by cardiolipin synthase A/B: cls (DPM16_03130).
- D-Glucose 6-phosphate <=> D-Fructose 6-phosphate (R00771, EC 5.3.1.9). Catalysed by glucose-6-phosphate isomerase: DPM16_05280.
- Cys-Gly <=> Glycine + L-Cysteine. Cys-Gly + H2O <=> L-Cysteine + Glycine (R00899, EC 3.4.11.1, 3.4.11.2). Catalysed by leucyl aminopeptidase: DPM16_02295; aminopeptidase N: DPM16_02480.
- Glutathione <=> R-S-Glutathione. RX + Glutathione <=> Halide + R-S-Glutathione (R03522, EC 2.5.1.18). Catalysed by glutathione S-transferase: DPM16_06865, DPM16_07735.
- R-S-Cysteinylglycine <=> S-Substituted L-cysteine. R-S-Cysteinylglycine + H2O <=> S-Substituted L-cysteine + Glycine (R04951, EC 3.4.11.1, 3.4.11.2). Catalysed by leucyl aminopeptidase: DPM16_02295; aminopeptidase N: DPM16_02480.
- Glutathione disulfide <=> Glutathione. Hydrogen peroxide + 2 Glutathione <=> Glutathione disulfide + 2 H2O (R00274, EC 1.11.1.9). Catalysed by glutathione peroxidase: DPM16_07650.
- Glutathione disulfide <=> Glutathione. 2 Glutathione + ROOH <=> Glutathione disulfide + H2O + ROH (R12578, EC 1.11.1.27). Catalysed by glutaredoxin/glutathione-dependent peroxiredoxin: DPM16_00940.
- (R)-Malate <=> Pyruvate. (R)-Malate + NAD+ <=> Pyruvate + CO2 + NADH + H+ (R00215, EC 1.1.1.83). Catalysed by tartrate dehydrogenase/decarboxylase / D-malate dehydrogenase: DPM16_03365, DPM16_04990.
- L-Asparagine <=> L-Aspartate. L-Asparagine + H2O <=> L-Aspartate + Ammonia (R00485, EC 3.5.1.1). Catalysed by L-asparaginase: DPM16_05765.
- ITP <=> IMP. ITP + H2O <=> IMP + Diphosphate (R00720, EC 3.6.1.66). Catalysed by XTP/dITP diphosphohydrolase: rdgB.
- ITP <=> IDP. ATP + IDP <=> ADP + ITP (R00722, EC 2.7.4.6). Catalysed by nucleoside-diphosphate kinase: DPM16_03475.
- ADP-ribose <=> D-Ribose 5-phosphate. ADP-ribose + H2O <=> AMP + D-Ribose 5-phosphate (R01054, EC 3.6.1.13, 3.6.1.-). Catalysed by ADP-ribose diphosphatase: DPM16_05015.
- Acyl-[acyl-carrier protein] <=> trans-2,3-Dehydroacyl-[acyl-carrier protein]. Acyl-[acyl-carrier protein] + NADP+ <=> trans-2,3-Dehydroacyl-[acyl-carrier protein] + NADPH + H+ (R01404, EC 1.3.1.10). Catalysed by enoyl-[acyl-carrier protein] reductase I: DPM16_05605.
- Cob(I)alamin <=> Cobamide coenzyme. ATP + Cob(I)alamin <=> Triphosphate + Cobamide coenzyme (R01492, EC 2.5.1.17). Catalysed by cob(I)alamin adenosyltransferase: DPM16_06785.
- Deoxycytidine <=> dCMP. dCMP + H2O <=> Deoxycytidine + Orthophosphate (R01664, EC 3.1.3.5). Catalysed by 5'-nucleotidase: DPM16_07300; 5'/3'-nucleotidase: DPM16_03445.
- Pyridoxal <=> Pyridoxamine. Pyridoxamine + H2O + Oxygen <=> Pyridoxal + Ammonia + Hydrogen peroxide (R01710, EC 1.4.3.5). Catalysed by pyridoxamine 5'-phosphate oxidase: pdxH.
- Pyridoxal <=> Pyridoxine. Pyridoxine + Oxygen <=> Pyridoxal + Hydrogen peroxide (R01711, EC 1.4.3.5). Catalysed by pyridoxamine 5'-phosphate oxidase: pdxH.
- (R)-S-Lactoylglutathione <=> (R)-Lactate. (R)-S-Lactoylglutathione + H2O <=> Glutathione + (R)-Lactate (R01736, EC 3.1.2.6). Catalysed by hydroxyacylglutathione hydrolase: DPM16_00135, gloB (DPM16_04960).
- 2-Keto-D-gluconic acid <=> D-Gluconic acid. D-Gluconic acid + NADP+ <=> 2-Keto-D-gluconic acid + NADPH + H+ (R01739, EC 1.1.1.215). Catalysed by glyoxylate/hydroxypyruvate/2-ketogluconate reductase: DPM16_05945.
- O-Acetyl-L-homoserine <=> L-Homoserine. Acetyl-CoA + L-Homoserine <=> CoA + O-Acetyl-L-homoserine (R01776, EC 2.3.1.31). Catalysed by homoserine O-acetyltransferase/O-succinyltransferase: DPM16_07840.
- Nicotinamide-beta-riboside <=> Nicotinamide D-ribonucleotide. Nicotinamide D-ribonucleotide + H2O <=> Nicotinamide-beta-riboside + Orthophosphate (R02323, EC 3.1.3.5). Catalysed by 5'-nucleotidase: DPM16_07300; 5'/3'-nucleotidase: DPM16_03445.
- Nicotinamide D-ribonucleotide <=> NAD+. ATP + Nicotinamide D-ribonucleotide <=> Diphosphate + NAD+ (R00137, EC 2.7.7.18). Catalysed by nicotinate-nucleotide adenylyltransferase: nadD.
- Nicotinamide D-ribonucleotide <=> Nicotinate D-ribonucleotide. Nicotinamide D-ribonucleotide + H2O <=> Nicotinate D-ribonucleotide + Ammonia (R02322, EC 3.5.1.42). Catalysed by nicotinamide-nucleotide amidase: DPM16_01190.
- Deoxyuridine <=> dUMP. dUMP + H2O <=> Deoxyuridine + Orthophosphate (R02102, EC 3.1.3.5). Catalysed by 5'-nucleotidase: DPM16_07300; 5'/3'-nucleotidase: DPM16_03445.
- (R)-S-Lactoylglutathione <=> Methylglyoxal. (R)-S-Lactoylglutathione <=> Glutathione + Methylglyoxal (R02530, EC 4.4.1.5). Catalysed by lactoylglutathione lyase: gloA (DPM16_03985), DPM16_04305.
- beta-D-Fructose 6-phosphate <=> alpha-D-Glucose 6-phosphate. alpha-D-Glucose 6-phosphate <=> beta-D-Fructose 6-phosphate (R02740, EC 5.3.1.9). Catalysed by glucose-6-phosphate isomerase: DPM16_05280.
- 3-Oxoacyl-[acyl-carrier protein] <=> (3R)-3-Hydroxyacyl-[acyl-carrier protein]. (3R)-3-Hydroxyacyl-[acyl-carrier protein] + NADP+ <=> 3-Oxoacyl-[acyl-carrier protein] + NADPH + H+ (R02767, EC 1.1.1.100). Catalysed by 3-oxoacyl-[acyl-carrier protein] reductase: DPM16_01155, fabG.
- (3R)-3-Hydroxyacyl-[acyl-carrier protein] <=> trans-2,3-Dehydroacyl-[acyl-carrier protein]. (3R)-3-Hydroxyacyl-[acyl-carrier protein] <=> trans-2,3-Dehydroacyl-[acyl-carrier protein] + H2O (R10208, EC 4.2.1.59). Catalysed by 3-hydroxyacyl-[acyl-carrier-protein] dehydratase: fabZ.
- UDP-N-acetylmuramoyl-L-alanine <=> UDP-N-acetylmuramoyl-L-alanyl-D-glutamate. ATP + UDP-N-acetylmuramoyl-L-alanine + D-Glutamate <=> ADP + Orthophosphate + UDP-N-acetylmuramoyl-L-alanyl-D-glutamate (R02783, EC 6.3.2.9). Catalysed by UDP-N-acetylmuramoylalanine--D-glutamate ligase: DPM16_00900.
- UDP-N-acetylmuramoyl-L-alanyl-gamma-D-glutamyl-L-lysine <=> UDPMurNAc(oyl-L-Ala-D-gamma-Glu-L-Lys-D-Ala-D-Ala). ATP + UDP-N-acetylmuramoyl-L-alanyl-gamma-D-glutamyl-L-lysine + D-Alanyl-D-alanine <=> ADP + Orthophosphate + UDPMurNAc(oyl-L-Ala-D-gamma-Glu-L-Lys-D-Ala-D-Ala) (R04573, EC 6.3.2.10). Catalysed by UDP-N-acetylmuramoyl-tripeptide--D-alanyl-D-alanine ligase: DPM16_00890.
- UDPMurNAc(oyl-L-Ala-D-gamma-Glu-L-Lys-D-Ala-D-Ala) <=> MurAc(oyl-L-Ala-D-gamma-Glu-L-Lys-D-Ala-D-Ala)-diphospho-undecaprenol. UDPMurNAc(oyl-L-Ala-D-gamma-Glu-L-Lys-D-Ala-D-Ala) + di-trans,poly-cis-Undecaprenyl phosphate <=> UMP + MurAc(oyl-L-Ala-D-gamma-Glu-L-Lys-D-Ala-D-Ala)-diphospho-undecaprenol (R05629, EC 2.7.8.13). Catalysed by phospho-N-acetylmuramoyl-pentapeptide-transferase: DPM16_00895.
- MurAc(oyl-L-Ala-D-gamma-Glu-L-Lys-D-Ala-D-Ala)-diphospho-undecaprenol <=> Undecaprenyl-diphospho-N-acetylmuramoyl-(N-acetylglucosamine)-L-alanyl-gamma-D-glutamyl-L-lysyl-D-alanyl-D-alanine. MurAc(oyl-L-Ala-D-gamma-Glu-L-Lys-D-Ala-D-Ala)-diphospho-undecaprenol + UDP-N-acetyl-alpha-D-glucosamine <=> Undecaprenyl-diphospho-N-acetylmuramoyl-(N-acetylglucosamine)-L-alanyl-gamma-D-glutamyl-L-lysyl-D-alanyl-D-alanine + UDP (R05662, EC 2.4.1.227). Catalysed by UDP-N-acetylglucosamine--N-acetylmuramyl-(pentapeptide) pyrophosphoryl-undecaprenol N-acetylglucosamine transferase: murG.
- XTP <=> Xanthosine 5'-phosphate. XTP + H2O <=> Xanthosine 5'-phosphate + Diphosphate (R02720, EC 3.6.1.66). Catalysed by XTP/dITP diphosphohydrolase: rdgB.
- Pantetheine <=> Pantetheine 4'-phosphate. ATP + Pantetheine <=> ADP + Pantetheine 4'-phosphate (R02971, EC 2.7.1.33). Catalysed by type III pantothenate kinase: DPM16_07640.
- UDP-N-acetylmuramoyl-L-alanine <=> UDP-N-acetylmuramate. ATP + UDP-N-acetylmuramate + L-Alanine <=> ADP + Orthophosphate + UDP-N-acetylmuramoyl-L-alanine (R03193, EC 6.3.2.8). Catalysed by UDP-N-acetylmuramate--alanine ligase: DPM16_00915.
- 3'-AMP <=> Adenosine. 3'-AMP + H2O <=> Adenosine + Orthophosphate (R01562, EC 3.1.3.6). Catalysed by 5'/3'-nucleotidase: DPM16_03445.
- 3'-UMP <=> Uridine. 3'-UMP + H2O <=> Uridine + Orthophosphate (R01877, EC 3.1.3.6). Catalysed by 5'/3'-nucleotidase: DPM16_03445.
- Carbamate <=> Carbamoyl phosphate. ATP + Carbamate <=> ADP + Carbamoyl phosphate (R01395, EC 6.3.5.5). Catalysed by carbamoyl-phosphate synthase large subunit: carB; carbamoyl-phosphate synthase small subunit: DPM16_04945.
- Hydrogen selenide <=> Selenophosphoric acid. ATP + Hydrogen selenide + H2O <=> AMP + Selenophosphoric acid + Orthophosphate (R03595, EC 2.7.9.3). Catalysed by selenide, water dikinase: DPM16_01930.
- Glutaminyl-tRNA <=> L-Glutamine. ATP + L-Glutamine + tRNA(Gln) <=> AMP + Diphosphate + Glutaminyl-tRNA (R03652, EC 6.1.1.18). Catalysed by glutaminyl-tRNA synthetase: DPM16_06535.
- Phylloquinone <=> Phylloquinol. Phylloquinone + NADH + H+ <=> Phylloquinol + NAD+ (R03816, EC 1.6.5.2). Catalysed by NAD(P)H dehydrogenase (quinone): DPM16_04695.
- Glutaminyl-tRNA <=> L-Glutamyl-tRNA(Gln). Glutaminyl-tRNA + L-Glutamate + Orthophosphate + ADP <=> L-Glutamyl-tRNA(Gln) + L-Glutamine + ATP + H2O (R03905, EC 6.3.5.7). Catalysed by aspartyl-tRNA(Asn)/glutamyl-tRNA(Gln) amidotransferase subunit A: DPM16_07880; aspartyl-tRNA(Asn)/glutamyl-tRNA(Gln) amidotransferase subunit B: gatB (DPM16_07875); aspartyl-tRNA(Asn)/glutamyl-tRNA(Gln) amidotransferase subunit C: DPM16_07885.
- 3'-CMP <=> Cytidine. 3'-CMP + H2O <=> Cytidine + Orthophosphate (R02370, EC 3.1.3.6). Catalysed by 5'/3'-nucleotidase: DPM16_03445.
- 3-Hydroxyisovaleryl-CoA <=> 3-Methylcrotonyl-CoA. 3-Hydroxyisovaleryl-CoA <=> 3-Methylcrotonyl-CoA + H2O (R04137, EC 4.2.1.17). Catalysed by enoyl-CoA hydratase: DPM16_00830.
- (2S,3S)-3-Hydroxy-2-methylbutanoyl-CoA <=> 2-Methylbut-2-enoyl-CoA. (2S,3S)-3-Hydroxy-2-methylbutanoyl-CoA <=> 2-Methylbut-2-enoyl-CoA + H2O (R04204, EC 4.2.1.17). Catalysed by enoyl-CoA hydratase: DPM16_00830.
- Selenohomocysteine <=> L-Selenomethionine. Selenohomocysteine + 5-Methyltetrahydropteroyltri-L-glutamate <=> L-Selenomethionine + Tetrahydropteroyltri-L-glutamate (R09365, EC 2.1.1.13). Catalysed by 5-methyltetrahydrofolate--homocysteine methyltransferase: DPM16_07695, DPM16_07700.
- L-Selenomethionine <=> Selenomethionyl-tRNA(Met). ATP + L-Selenomethionine + tRNA(Met) <=> AMP + Diphosphate + Selenomethionyl-tRNA(Met) (R04773, EC 6.1.1.10). Catalysed by methionyl-tRNA synthetase: DPM16_02400.
- Guanosine 3'-phosphate <=> Guanosine. Guanosine 3'-phosphate + H2O <=> Guanosine + Orthophosphate (R02148, EC 3.1.3.6). Catalysed by 5'/3'-nucleotidase: DPM16_03445.
- Chloroacetic acid <=> Glycolate. Chloroacetic acid + H2O <=> Glycolate + Hydrochloric acid (R05287, EC 3.8.1.2). Catalysed by 2-haloacid dehalogenase: DPM16_01970, DPM16_06370.
- cis-2-Chloro-4-carboxymethylenebut-2-en-1,4-olide <=> 2-Chloromaleylacetate. cis-2-Chloro-4-carboxymethylenebut-2-en-1,4-olide + H2O <=> 2-Chloromaleylacetate (R05511, EC 3.1.1.45). Catalysed by carboxymethylenebutenolidase: DPM16_03555, DPM16_06475.
- (R,R)-Tartaric acid <=> 2-Hydroxy-3-oxosuccinate. (R,R)-Tartaric acid + NAD+ <=> 2-Hydroxy-3-oxosuccinate + NADH + H+ (R06180, EC 1.1.1.93). Catalysed by tartrate dehydrogenase/decarboxylase / D-malate dehydrogenase: DPM16_03365, DPM16_04990.
- 4-Fluoromuconolactone <=> 2-Maleylacetate. 4-Fluoromuconolactone + H2O <=> 2-Maleylacetate + Hydrofluoric acid (R08121, EC 3.1.1.45). Catalysed by carboxymethylenebutenolidase: DPM16_03555, DPM16_06475.
- L-Allothreonine <=> L-2-Amino-3-oxobutanoic acid. L-Allothreonine + NADP+ <=> L-2-Amino-3-oxobutanoic acid + NADPH + H+ (R10851, EC 1.1.1.381). Catalysed by 3-hydroxy acid dehydrogenase / malonic semialdehyde reductase: DPM16_01900.
- (S)-2-Aminobutanoate <=> 2-Oxobutanoate. (S)-2-Aminobutanoate + 2-Oxoglutarate <=> 2-Oxobutanoate + L-Glutamate (R10991, EC 2.6.1.42). Catalysed by branched-chain amino acid aminotransferase: DPM16_06960.
- (S)-2-Aminobutanoate <=> gamma-L-Glutamyl-L-2-aminobutyrate. ATP + L-Glutamate + (S)-2-Aminobutanoate <=> ADP + Orthophosphate + gamma-L-Glutamyl-L-2-aminobutyrate (R10993, EC 6.3.2.2). Catalysed by glutamate---cysteine ligase: gshA.
- gamma-L-Glutamyl-L-2-aminobutyrate <=> Ophthalmate. ATP + gamma-L-Glutamyl-L-2-aminobutyrate + Glycine <=> ADP + Orthophosphate + Ophthalmate (R10994, EC 6.3.2.3). Catalysed by glutathione synthase: DPM16_07570.
- Oxamate <=> Oxalate. Oxamate + H2O <=> Oxalate + Ammonia (R11617, EC 3.5.1.126). Catalysed by oxamate amidohydrolase: ggt (DPM16_07050).
- H. pylori KDO2-lipid IVA <=> Stearoyl-KDO2-lipid IVA. Octadecanoyl-[acyl-carrier protein] + H. pylori KDO2-lipid IVA <=> Stearoyl-KDO2-lipid IVA + Acyl-carrier protein (R12193, EC 2.3.1.-). Catalysed by Kdo2-lipid IVA lauroyltransferase/acyltransferase: DPM16_07805, DPM16_07810, DPM16_07940.
- Acyl-[acyl-carrier protein] <=> Acyl phosphate. Acyl-[acyl-carrier protein] + Orthophosphate <=> Acyl phosphate + Acyl-carrier protein (R12240, EC 2.3.1.274). Catalysed by phosphate acyltransferase: DPM16_05880.
- Acyl-[acyl-carrier protein] + Malonyl-[acyl-carrier protein] <=> 3-Oxoacyl-[acyl-carrier protein] + CO2 + Acyl-carrier protein (R02768, EC 2.3.1.179). Catalysed by 3-oxoacyl-[acyl-carrier-protein] synthase II: fabF.

Other genes on the map
- petA (DPM16_00675): ubiquinol-cytochrome c reductase iron-sulfur subunit [K00411; EC 7.1.1.8]
- DPM16_00680: cytochrome bc complex cytochrome b subunit [K00412]
- DPM16_00685: cytochrome c1 [K00413]
- DPM16_06580: acyl-CoA desaturase [K00507; EC 1.14.19.1]
- DPM16_00080: F0F1 ATP synthase subunit A [K02108]
- DPM16_00090: F0F1 ATP synthase subunit B [K02109]
- DPM16_00085: F0F1 ATP synthase subunit C [K02110]
- DPM16_00100: F0F1 ATP synthase subunit alpha [K02111; EC 7.1.2.2, 7.2.2.1]
- atpD (DPM16_00110): F0F1 ATP synthase subunit beta [K02112; EC 7.1.2.2, 7.2.2.1]
- DPM16_00095: F0F1 ATP synthase subunit delta [K02113]
- DPM16_00115: F0F1 ATP synthase subunit epsilon [K02114]
- DPM16_00105: F0F1 ATP synthase subunit gamma [K02115]
- DPM16_07490: cytochrome c oxidase assembly protein [K02258]
- ctaD (DPM16_07495): cytochrome c oxidase subunit I [K02274; EC 7.1.1.9]
- coxB (DPM16_07500): cytochrome c oxidase subunit II [K02275; EC 7.1.1.9]
- DPM16_07480: cytochrome c oxidase subunit 3 [K02276; EC 7.1.1.9]
- waaC (DPM16_01370): lipopolysaccharide heptosyltransferase I [K02841; EC 2.4.99.23]
- waaF (DPM16_06970): lipopolysaccharide heptosyltransferase II [K02843; EC 2.4.99.24]
- DPM16_02205: glycosyltransferase family 9 protein [K02849; EC 2.4.99.25]
- DPM16_00880: penicillin-binding protein 2 [K03587; EC 3.4.16.4]
- mtgA (DPM16_01175): monofunctional biosynthetic peptidoglycan transglycosylase [K03814; EC 2.4.99.28]
- DPM16_01985: NAD(P)/FAD-dependent oxidoreductase [K03885; EC 1.6.5.9]
- DPM16_00500: penicillin-binding protein [K05366; EC 2.4.99.28, 3.4.16.4]
- mrdA (DPM16_07905): penicillin-binding protein 2 [K05515; EC 3.4.16.4]
- DPM16_06920: D-alanyl-D-alanine carboxypeptidase/D-alanyl-D-alanine-endopeptidase [K07259; EC 3.4.16.4, 3.4.21.-]
- DPM16_00175: cytochrome c, class I [K08738]

The pathway described above: Metabolic pathways - Polynucleobacter paneuropaeus
KEGG pathway poh01100

Modules complete in this genome
- Valine/isoleucine biosynthesis, pyruvate => valine / 2-oxobutanoate => isoleucine (M00019)
- Shikimate pathway, phosphoenolpyruvate + erythrose-4P => chorismate (M00022)
- Tryptophan biosynthesis, chorismate => tryptophan (M00023)
- Phenylalanine biosynthesis, chorismate => phenylpyruvate => phenylalanine (M00024)
- Tyrosine biosynthesis, chorismate => HPP => tyrosine (M00025)
- Tetrahydrofolate biosynthesis, GTP => THF (M00126)
- Histidine biosynthesis, PRPP => histidine (M00026)
- Ornithine biosynthesis, glutamate => ornithine (M00028)
- De novo purine biosynthesis, PRPP + glutamine => IMP (M00048)
- Adenine ribonucleotide biosynthesis, IMP => ADP,ATP (M00049)
- Guanine ribonucleotide biosynthesis, IMP => GDP,GTP (M00050)
- Pyrimidine ribonucleotide biosynthesis, UMP => UDP/UTP,CDP/CTP (M00052)
- Deoxyribonucleotide biosynthesis, ADP/GDP/CDP/UDP => dATP/dGTP/dCTP/dUTP (M00053)
- beta-Oxidation, acyl-CoA synthesis (M00086)
- CMP-KDO biosynthesis, ribulose-5P => CMP-KDO (M00063)
- ADP-LDmanHep biosynthesis, sedoheptulose-7P => ADP-LDmanHep (M00064)
- NADH:quinone oxidoreductase, prokaryotes (M00144)
- Succinate dehydrogenase, prokaryotes (M00149)
- Citrate cycle, first carbon oxidation, oxaloacetate => 2-oxoglutarate (M00010)
- Citrate cycle, second carbon oxidation, 2-oxoglutarate => oxaloacetate (M00011)
- Glyoxylate cycle (M00012)
- Glycolysis, core module involving three-carbon compounds (M00002)
- Gluconeogenesis, oxaloacetate => fructose-6P (M00003)
- PRPP biosynthesis, ribose-5P => PRPP (M00005)
- NAD biosynthesis, aspartate => quinolinate => NAD (M00115)
- Glutathione biosynthesis, glutamate => glutathione (M00118)
- Pantothenate biosynthesis, valine/L-aspartate => pantothenate (M00119)
- Pentose phosphate pathway, non-oxidative phase, fructose-6P => ribose-5P (M00007)
- Citrate cycle (TCA cycle, Krebs cycle) (M00009)
- Proline biosynthesis, glutamate => proline (M00015)
- Lysine biosynthesis, succinyl-DAP pathway, aspartate => lysine (M00016)
- Threonine biosynthesis, aspartate => homoserine => threonine (M00018)
- Coenzyme A biosynthesis, pantothenate => CoA (M00120)
- Heme biosynthesis, plants and bacteria, glutamate => heme (M00121)
- Biotin biosynthesis, pimeloyl-ACP/CoA => biotin (M00123)
- Cytochrome bc1 complex respiratory unit (M00151)
- Cytochrome c oxidase, prokaryotes (M00155)
- Sulfur oxidation, SOX system, thiosulfate => sulfate (M00595)
- Isoleucine biosynthesis, threonine => 2-oxobutanoate => isoleucine (M00570)
- F-type ATPase, prokaryotes and chloroplasts (M00157)
- Leucine biosynthesis, 2-oxoisovalerate => 2-oxoisocaproate (M00432)
- Fatty acid biosynthesis, initiation (M00082)
- Fatty acid biosynthesis, elongation (M00083)
- Pyruvate oxidation, pyruvate => acetyl-CoA (M00307)
- Phosphatidylethanolamine (PE) biosynthesis, PA => PS => PE (M00093)
- Arginine biosynthesis, ornithine => arginine (M00844)
- dTDP-L-Rha biosynthesis, Glc-1P => dTDP-L-Rha (M00793)
- Lipoic acid biosynthesis, plants and bacteria, octanoyl-ACP => dihydrolipoyl-E2/H (M00881)
- Molybdenum cofactor biosynthesis, GTP => molybdenum cofactor (M00880)
- Pyrimidine deoxyribonucleotide biosynthesis, UDP => dTTP (M00938)
- UDP-GlcNAc biosynthesis, prokaryotes, Fru-6P => UDP-GlcNAc (M00909)
- UDP-MurNAc biosynthesis, Fru-6P => UDP-MurNAc (M00995)
- GDP-L-Fuc biosynthesis, GDP-Man => GDP-L-Fuc (M01016)
- PreQ1 biosynthesis, GTP => 7-Aminomethyl-7-deazaguanine (M00988)
- UDP-MurNAc biosynthesis, anhMurNAc => UDP-MurNAc (M00996)
- Sulfide oxidation, sulfide => sulfur (M00985)
- GDP-Man biosynthesis, Fru-6P => GDP-Man (M01000)

Related pathways
- Glycolysis / Gluconeogenesis; Citrate cycle (TCA cycle); Pentose phosphate pathway; Pentose and glucuronate interconversions; Fructose and mannose metabolism; Galactose metabolism; Fatty acid biosynthesis; Fatty acid degradation; Ubiquinone and other terpenoid-quinone biosynthesis; Oxidative phosphorylation; Arginine biosynthesis; Purine metabolism; Pyrimidine metabolism; Alanine, aspartate and glutamate metabolism; Glycine, serine and threonine metabolism; Monobactam biosynthesis; Cysteine and methionine metabolism; Valine, leucine and isoleucine degradation; Valine, leucine and isoleucine biosynthesis; Lysine biosynthesis; Lysine degradation; Arginine and proline metabolism; Carbapenem biosynthesis; Histidine metabolism; Tyrosine metabolism; Phenylalanine metabolism; Chlorocyclohexane and chlorobenzene degradation; Benzoate degradation; Fluorobenzoate degradation; Tryptophan metabolism; Phenylalanine, tyrosine and tryptophan biosynthesis; Novobiocin biosynthesis; beta-Alanine metabolism; Selenocompound metabolism; Cyanoamino acid metabolism; D-Amino acid metabolism; Glutathione metabolism; Starch and sucrose metabolism; Amino sugar and nucleotide sugar metabolism; Streptomycin biosynthesis; Polyketide sugar unit biosynthesis; Acarbose and validamycin biosynthesis; Lipopolysaccharide biosynthesis; O-Antigen nucleotide sugar biosynthesis; Exopolysaccharide biosynthesis; Peptidoglycan biosynthesis; Teichoic acid biosynthesis; Glycerolipid metabolism; Inositol phosphate metabolism; Glycerophospholipid metabolism; Pyruvate metabolism; Toluene degradation; Glyoxylate and dicarboxylate metabolism; Nitrotoluene degradation; Propanoate metabolism; Butanoate metabolism; C5-Branched dibasic acid metabolism; One carbon pool by folate; Methane metabolism; Carbon fixation by Calvin cycle; Other carbon fixation pathways; Thiamine metabolism; Riboflavin metabolism; Vitamin B6 metabolism; Nicotinate and nicotinamide metabolism; Pantothenate and CoA biosynthesis; Biotin metabolism; Lipoic acid metabolism; Folate biosynthesis; Porphyrin metabolism; Terpenoid backbone biosynthesis; Carotenoid biosynthesis; Pinene, camphor and geraniol degradation; Nitrogen metabolism; Sulfur metabolism; Biosynthesis of various plant secondary metabolites; Biosynthesis of unsaturated fatty acids
